# Glycerolipid metabolism - Escherichia coli O152:H28 SE11 (commensal)
KEGG pathway ecy00561
Organism: Escherichia coli O152:H28 SE11 (commensal) (Prokaryotes > Bacteria > Enterobacteria > Escherichia)
The steps and any description are KEGG's general ones. This genome's genes are matched to them by orthology.
Class: Metabolism > Lipid metabolism

## Reactions
- sn-Glycerol 3-phosphate => 1-Acyl-sn-glycerol 3-phosphate. sn-Glycerol 3-phosphate + Acyl-CoA <=> 1-Acyl-sn-glycerol 3-phosphate + CoA (R00851, EC 2.3.1.15). Catalysed by glycerol-3-phosphate O-acyltransferase: ECSE_4333.
- 1-Acyl-sn-glycerol 3-phosphate => Phosphatidate. Phosphatidate + CoA <=> 1-Acyl-sn-glycerol 3-phosphate + Acyl-CoA (R02241, EC 2.3.1.51). Catalysed by 1-acyl-sn-glycerol-3-phosphate acyltransferase: ECSE_3301.
- Glycerol => sn-Glycerol 3-phosphate. ATP + Glycerol <=> ADP + sn-Glycerol 3-phosphate (R00847, EC 2.7.1.30). Catalysed by glycerol kinase: ECSE_4215.
- Acyl phosphate + sn-Glycerol 3-phosphate => 1-Acyl-sn-glycerol 3-phosphate. Acyl phosphate + sn-Glycerol 3-phosphate <=> 1-Acyl-sn-glycerol 3-phosphate + Orthophosphate (R12241, EC 2.3.1.275). Catalysed by acyl phosphate:glycerol-3-phosphate acyltransferase: ECSE_3339.
- 1,2-Diacyl-sn-glycerol => Phosphatidate. ATP + 1,2-Diacyl-sn-glycerol <=> ADP + Phosphatidate (R02240, EC 2.7.1.107). Catalysed by diacylglycerol kinase (ATP): ECSE_4334.
- Digalactosyl-diacylglycerol => 1,2-Diacyl-3-beta-D-galactosyl-sn-glycerol. Digalactosyl-diacylglycerol + H2O <=> 1,2-Diacyl-3-beta-D-galactosyl-sn-glycerol + D-Galactose (R04470, EC 3.2.1.22). Catalysed by alpha-galactosidase: ECSE_4417.
- Glycerol <=> Glycerone. Glycerol + NAD+ <=> Glycerone + NADH + H+ (R01034, EC 1.1.1.6). Catalysed by glycerol dehydrogenase: ECSE_4239.
- Glycerone => Glycerone phosphate. Phosphoenolpyruvate + Glycerone <=> Pyruvate + Glycerone phosphate (R01012, EC 2.7.1.121). Catalysed by phosphoenolpyruvate---glycerone phosphotransferase subunit DhaK: ECSE_1249; phosphoenolpyruvate---glycerone phosphotransferase subunit DhaL: ECSE_1248; phosphoenolpyruvate---glycerone phosphotransferase subunit DhaM: ECSE_1247.
- D-Glycerate => 2-Phospho-D-glycerate. D-Glycerate + ATP <=> 2-Phospho-D-glycerate + ADP (R08572, EC 2.7.1.165). Catalysed by glycerate 2-kinase: ECSE_0539, ECSE_3408.
- Glycerol <=> D-Glyceraldehyde. Glycerol + NADP+ <=> D-Glyceraldehyde + NADPH + H+ (R01041, EC 1.1.1.2). Catalysed by alcohol dehydrogenase (NADP+): ECSE_0350.
- Acyl-[acyl-carrier protein] => Acyl phosphate. Acyl-[acyl-carrier protein] + Orthophosphate <=> Acyl phosphate + Acyl-carrier protein (R12240, EC 2.3.1.274). Catalysed by phosphate acyltransferase: ECSE_1154.

## Compounds on the reference map, across all species
UDP-glucose; Acyl-CoA; sn-Glycerol 3-phosphate; D-Glucose 1-phosphate; Glycerone phosphate; Glycerol; Fatty acid; Acyl-[acyl-carrier protein]; Glycerone; 3-Phospho-D-glycerate; D-Glycerate; Phosphatidate; Triacylglycerol; D-Glyceraldehyde; 2-Phospho-D-glycerate; 1,2-Diacyl-sn-glycerol; 1-Acyl-sn-glycerol 3-phosphate; 3-Hydroxypropanal; 1-Acylglycerol; Acyl phosphate; Propane-1,3-diol; 1,2-Diacyl-3-beta-D-galactosyl-sn-glycerol; 3-D-Glucosyl-1,2-diacylglycerol; 2-Acyl-3-O-(beta-D-galactosyl)-sn-glycerol; 1,2-Diacyl-3-[3-(alpha-D-N-acetylneuraminyl)-beta-D-galactosyl]-sn-glycerol; 3-beta-D-Galactosyl-sn-glycerol; Digalactosyl-diacylglycerol; Acyl1-monogalactosyl-diacylglycerol; Diglucosyldiacylglycerol; Glycerophosphoglycoglycerolipid; Lipoteichoic acid; 1,2-Diacyl-3-alpha-D-glucosyl-sn-glycerol; alpha-Kojibiosyldiacylglycerol; UDP-6-sulfoquinovose; Sulfoquinovosyldiacylglycerol; Glycerophosphoglycoglycerolipid; Lipoteichoic acid; 1,2-Diacyl-3-O-[beta-D-galactosyl-(1->6)-beta-D-galactosyl]-sn-glycerol

## Related pathways
- Glycolysis / Gluconeogenesis; Fatty acid degradation; Glycerophospholipid metabolism
